One subsystem of SRR9220542.asm1 (Gibbons-Lab/2021_microbiome_course_data), a genome-scale metabolic model of an organism or community that the file does not name: 8 reactions and 15 genes.
The model file names no subsystems; reactions are grouped by the subsystem or pathway that their identifiers have in BiGG, VMH, KEGG or MetaCyc, so a group may be only a fragment of its pathway.

1. A6PAG
   ATP + D-Galactose => ADP + D-Galactose 6-phosphate + H+  (cytosol)
   Genes: k141_100_25

2. CD6P
   CTP + D-Fructose 6-phosphate => CDP + D-Fructose 1,6-bisphosphate + H+  (cytosol)
   Genes: k141_4_18

3. D Fructose 1 phosphate D glyceraldehyde 3 phosphate lyase, EC 4.1.2.13
   D-Fructose 1-phosphate <=> Dihydroxyacetone phosphate + D-Glyceraldehyde  (cytosol)
   Genes: k141_227_13 or k141_244_3 or k141_283_7 or k141_293_3 or k141_82_41

4. ID6P
   D-Fructose 6-phosphate + ITP => D-Fructose 1,6-bisphosphate + H+ + IDP  (cytosol)
   Genes: k141_4_18

5. Mannose 1 phosphate guanylyltransferase, EC 2.7.7.13
   GTP + H+ + D-Mannose 1-phosphate => GDP-D-mannose + Diphosphate  (cytosol)
   Genes: k141_191_43 or k141_191_53 or k141_198_89

6. L-rhamnose transport via proton symport
   H+ [extracellular space] + L-Rhamnose [extracellular space] => H+ [cytosol] + L-Rhamnose [cytosol]
   Genes: k141_54_83

7. D sorbitol dehydrogenase  D fructose producing, EC 1.1.1.14, 1.1.1.15
   NAD+ + D-Sorbitol => D-Fructose + H+ + NADH  (cytosol)
   Genes: k141_105_33 or k141_283_47 or k141_54_82 or k141_54_84

8. UTP:D-fructose-6-phosphate 1-phosphotransferase EC:2.7.1.11
   D-Fructose 6-phosphate + UTP => D-Fructose 1,6-bisphosphate + H+ + UDP  (cytosol)
   Genes: k141_4_18

Genes: k141_100_25, k141_4_18, k141_227_13, k141_244_3, k141_283_7, k141_293_3, k141_82_41, k141_191_43, k141_191_53, k141_198_89, k141_54_83, k141_105_33, k141_283_47, k141_54_82, k141_54_84

Subsystem: Fructose and mannose metabolism